De Novo Triacylglycerol Biosynthesis TG(20:4(5Z,8Z,11Z,14Z)/22:1(13Z)/24:0) (SMP0068088, PW069098)

Organism: Mus musculus
Category: Metabolite Pathway / Metabolic

Steps
1. NADH + Dihydroxyacetone phosphate + Hydrogen Ion => NAD + Glycerol 3-phosphate; catalyst: Glycerol-3-phosphate dehydrogenase [NAD(+)], cytoplasmic (Gpd1)
2. Arachidonyl-CoA + Glycerol 3-phosphate => Coenzyme A + LPA(20:4(5Z,8Z,11Z,14Z)/0:0); catalyst: Glycerol-3-phosphate acyltransferase 1, mitochondrial (Gpam)
3. Transport: LPA(20:4(5Z,8Z,11Z,14Z)/0:0) [Mitochondrial Outer Membrane] => LPA(20:4(5Z,8Z,11Z,14Z)/0:0) [Endoplasmic Reticulum Membrane]
4. LPA(20:4(5Z,8Z,11Z,14Z)/0:0) + Erucoyl-CoA => Coenzyme A + PA(20:4(5Z,8Z,11Z,14Z)/22:1(13Z)); catalyst: 1-acyl-sn-glycerol-3-phosphate acyltransferase beta (Agpat2)
5. PA(20:4(5Z,8Z,11Z,14Z)/22:1(13Z)) + Water => DG(20:4(5Z,8Z,11Z,14Z)/22:1(13Z)/0:0) + Phosphate; catalyst: Phosphatidate phosphatase LPIN1 (Lpin1)
6. Tetracosanoyl-CoA + DG(20:4(5Z,8Z,11Z,14Z)/22:1(13Z)/0:0) => Coenzyme A + TG(20:4(5Z,8Z,11Z,14Z)/22:1(13Z)/24:0); catalyst: Diacylglycerol O-acyltransferase 1 (Dgat1)

Linked pathways
Glycolysis via Dihydroxyacetone phosphate

Proteins
Diacylglycerol O-acyltransferase 1 (Dgat1, Q9Z2A7); Glycerol-3-phosphate acyltransferase 1, mitochondrial (Gpam, Q61586); Phosphatidate phosphatase LPIN1 (Lpin1, Q91ZP3); 1-acyl-sn-glycerol-3-phosphate acyltransferase beta (Agpat2, Q8K3K7); Glycerol-3-phosphate dehydrogenase [NAD(+)], cytoplasmic (Gpd1, P13707)

Metabolites
Arachidonyl-CoA; Coenzyme A; DG(20:4(5Z,8Z,11Z,14Z)/22:1(13Z)/0:0); Dihydroxyacetone phosphate; Erucoyl-CoA; Glycerol 3-phosphate; Hydrogen Ion; LPA(20:4(5Z,8Z,11Z,14Z)/0:0); NAD; NADH; PA(20:4(5Z,8Z,11Z,14Z)/22:1(13Z)); Phosphate; TG(20:4(5Z,8Z,11Z,14Z)/22:1(13Z)/24:0); Tetracosanoyl-CoA; Water

Summary
A triglyceride (TG, triacylglycerol, TAG, or triacylglyceride) is an ester derived from glycerol and three fatty acids. Triglycerides are the main constituents of body fat in humans and other animals, as well as vegetable fat. They are also present in the blood to enable the bidirectional transference of adipose fat and blood glucose from the liver, and are a major component of human skin oils (Wikipedia). De novo biosynthesis of triglycerides is also known as the phosphatidic acid pathway, and it is mainly associated with the liver and adipose tissue. All membrane-localized enzymes are coloured dark green in the image. First, dihydroxyacetone phosphate (or glycerone phosphate) from glycolysis is used by the cytosolic enzyme glycerol-3-phosphate dehydrogenase [NAD(+)] to synthesize sn-glycerol 3-phosphate. Second, the mitochondrial outer membrane enzyme glycerol-3-phosphate acyltransferase esterifies an acyl-group to the sn-1 position of sn-glycerol 3-phosphate to form 1-acyl-sn-glycerol 3-phosphate (lysophosphatidic acid or LPA). The next three steps are localized to the endoplasmic reticulum membrane. The enzyme 1-acyl-sn-glycerol-3-phosphate acyltransferase converts LPA into phosphatidic acid (1,2-diacyl-sn-glycerol 3-phosphate) by esterifying an acyl-group to the sn-2 position of the glycerol backbone. Next, magnesium-dependent phosphatidate phosphatase catalyzes the conversion of phosphatidic acid into diacylglycerol. Last, the enzyme diacylglycerol O-acyltransferase synthesizes triacylglycerol from diacylglycerol and a fatty acyl-CoA.

References
PMID 8944226, PMID 3027100, PMID 3755721, PMID 3015943, PMID 11792863, PMID 11138012, PMID 16141072